filtered-Reactions.tbl (DriesClose/Validation-PaRMMoSaHN): ATP biosynthesis
Organism: an organism or community that the file does not name
3 reactions and 13 genes.

1. ATP phosphohydrolase (protein-secreting), EC 7.1.2.2, 3.6.3.14
   H2O + ATP → H+ + ADP + Phosphate  (cytosol)
   Genes: ((BPNJPA_13675 or BPNJPA_14265 or BPNJPA_14785) and BPNJPA_14775) or BPNJPA_00660 or BPNJPA_03180 or BPNJPA_04780 or BPNJPA_08020 or BPNJPA_10130 or BPNJPA_11895 or BPNJPA_12110 or BPNJPA_13490 or BPNJPA_14630
   KEGG R00086; MetaNetX MNXR96131

2. F(1)-ATPase, EC 7.1.2.2, 3.6.3.14
   ADP [cytosol] + Phosphate [cytosol] + 4 H+ [extracellular space] → 3 H+ [cytosol] + H2O [cytosol] + ATP [cytosol]
   Genes: (BPNJPA_13675 or BPNJPA_14265 or BPNJPA_14785) and BPNJPA_14775
   MetaNetX MNXR96136

3. ATP synthase (three protons for one ATP), EC 7.1.2.2, 3.6.3.14
   2 H+ [cytosol] + H2O [cytosol] + ATP [cytosol] → ADP [cytosol] + Phosphate [cytosol] + 3 H+ [extracellular space]
   Genes: (BPNJPA_13675 or BPNJPA_14265 or BPNJPA_14785) and BPNJPA_14775

Genes: BPNJPA_13675, BPNJPA_14265, BPNJPA_14785, BPNJPA_14775, BPNJPA_00660, BPNJPA_03180, BPNJPA_04780, BPNJPA_08020, BPNJPA_10130, BPNJPA_11895, BPNJPA_12110, BPNJPA_13490, BPNJPA_14630